One subsystem of iTgo2020_krishnan (maureencarey/paradigm), a genome-scale metabolic model of Toxoplasma gondii ME49: 51 reactions and 41 genes.

- Dimethylallyl diphosphate + tRNA(Ala) adenine <=> Diphosphate + tRNA containing 6-isopentenyladenosine in the cytosol. delta2-isopentenyl-diphosphate:tRNA isopentenyltransferase (EC 2.5.1.75), encoded by TGME49_312520.
- ATP + L-Tyrosine + tRNA(Tyr) => Diphosphate + AMP + L-Tyrosyl-tRNA(Tyr) in the cytosol. L-Tyrosine:tRNA(Tyr) ligase (AMP-forming) (EC 6.1.1.1), encoded by TGME49_251880.
- ATP + L-Alanine + tRNA(Ala) => Diphosphate + AMP + L-Alanyl-tRNA in the cytosol. L-Alanine:tRNA(Ala) ligase (AMP-forming) (EC 6.1.1.7), encoded by TGME49_219540.
- ATP + L-Arginine + tRNA(Arg) => Diphosphate + AMP + L-Arginyl-tRNA(Arg) in the cytosol. L-Arginine:tRNA(Arg) ligase (AMP-forming) (EC 6.1.1.19), encoded by TGME49_210840.
- ATP + L-Asparagine + tRNA(Asn) => Diphosphate + AMP + L-Asparaginyl-tRNA(Asn) in the cytosol. L-Asparagine:tRNA(Asn) ligase (AMP-forming) (EC 6.1.1.22), encoded by TGME49_270510.
- ATP + L-Cysteine + tRNA(Cys) => Diphosphate + AMP + L-Cysteinyl-tRNA(Cys) in the cytosol. L-Cysteine:tRNA(Cys) ligase (AMP-forming) (EC 6.1.1.16), encoded by TGME49_299810.
- ATP + L-Glutamine + tRNA(Gln) => Diphosphate + AMP + Glutaminyl-tRNA in the cytosol. L-Glutamine:tRNA(Gln) ligase (AMP-forming) (EC 6.1.1.18), encoded by TGME49_217460.
- ATP + Glycine + tRNA(Gly) => Diphosphate + AMP + Glycyl-tRNA(Gly) in the cytosol. Glycine:tRNA(Gly) ligase (AMP-forming) (EC 6.1.1.14), encoded by TGME49_256990.
- ATP + L-Histidine + tRNA(His) => Diphosphate + AMP + L-Histidyl-tRNA(His) in the cytosol. L-Histidine:tRNA(His) ligase (AMP-forming) (EC 6.1.1.21), encoded by TGME49_280600.
- ATP + L-Isoleucine + tRNA(Ile) => Diphosphate + AMP + L-Isoleucyl-tRNA(Ile) in the cytosol. L-Isoleucine:tRNA(Ile) ligase (AMP-forming) (EC 6.1.1.5), encoded by TGME49_207640.
- ATP + L-Leucine + tRNA(Leu) => Diphosphate + AMP + L-Leucyl-tRNA in the cytosol. L-Leucine:tRNA(Leu) ligase (AMP-forming) (EC 6.1.1.4), encoded by TGME49_292080.
- ATP + L-Lysine + tRNA(Lys) => Diphosphate + AMP + L-Lysyl-tRNA in the cytosol. L-Lysine:tRNALys ligase (AMP-forming) (EC 6.1.1.6), encoded by TGME49_205710.
- ATP + L-Methionine + tRNA(Met) => Diphosphate + AMP + L-Methionyl-tRNA in the cytosol. L-Methionine:tRNAMet ligase (AMP-forming) (EC 6.1.1.10), encoded by TGME49_289300.
- 10-Formyltetrahydrofolate + L-Methionyl-tRNA <=> Tetrahydrofolate + N-Formylmethionyl-tRNA in the cytosol. 10-Formyltetrahydrofolate:L-methionyl-tRNA N-formyltransferase (EC 2.1.2.9), encoded by TGME49_235640.
- ATP + L-Phenylalanine + tRNA(Phe) => Diphosphate + AMP + L-Phenylalanyl-tRNA(Phe) in the cytosol. L-Phenylalanine:tRNA(Ala) ligase (AMP-forming) (EC 6.1.1.20), encoded by TGME49_306960 and TGME49_234505.
- ATP + L-Proline + tRNA(Pro) => Diphosphate + AMP + L-Prolyl-tRNA(Pro) in the cytosol. L-proline:tRNA(Pro) ligase (AMP-forming) (EC 6.1.1.15), encoded by TGME49_219850.
- ATP + L-Serine + tRNA(Ser) => Diphosphate + AMP + L-Seryl-tRNA(Ser) in the cytosol. L-Serine:tRNA(Ser) ligase (AMP-forming) (EC 6.1.1.11), encoded by TGME49_251690.
- ATP + L-Threonine + tRNA(Thr) => Diphosphate + AMP + L-Threonyl-tRNA(Thr) in the cytosol. L-Threonine:tRNA(Thr) ligase (AMP-forming) (EC 6.1.1.3), encoded by TGME49_300260.
- ATP + L-Tryptophan + tRNA(Trp) => Diphosphate + AMP + L-Tryptophanyl-tRNA(Trp) in the cytosol. L-Tryptophan -tRNA(Trp) ligase (AMP-forming) (EC 6.1.1.2), encoded by TGME49_254110.
- ATP + L-Valine + tRNA(Val) => Diphosphate + AMP + L-Valyl-tRNA(Val) in the cytosol. L-Valine:tRNAVal ligase (AMP-forming) (EC 6.1.1.9), encoded by TGME49_253290.
- Queuine + tRNA guanine <=> Guanine + tRNA queuine in the cytosol. tRNA-guanosine34:queuine tRNA-D-ribosyltransferase (EC 2.4.2.29), encoded by TGME49_316100.
- tRNA guanine + 7-Aminomethyl-7-carbaguanine <=> Guanine + tRNA 7-aminomethyl-7-carbaguanine in the cytosol. tRNA-guanosine34:7-aminomethyl-7-carbaguanine tRNA-D-ribosyltransferase (EC 2.4.2.29), encoded by TGME49_316100.
- ATP + tRNA(Met) + L-Selenomethionine => Diphosphate + AMP + Selenomethionyl-tRNA(Met) in the cytosol. Selenomethionine:tRNAMet ligase (AMP-forming) (EC 6.1.1.10), encoded by TGME49_289300.
- ATP + L-Aspartate + tRNA(Asp) => Diphosphate + AMP + L-Aspartyl-tRNA(Asp) in the cytosol. L-Aspartate:tRNA(Asp) ligase (AMP-forming) (EC 6.1.1.12, 6.1.1.23), encoded by TGME49_202530.
- ATP + L-Glutamate + tRNA(Glu) => Diphosphate + AMP + L-Glutamyl-tRNA(Glu) in the cytosol. L-glutamate:tRNA(Glu) ligase (AMP-forming) (EC 6.1.1.17, 6.1.1.24), encoded by TGME49_263870.
- H2O + Selenophosphoric acid + O-Phosphoseryl-tRNA(Sec) => 2 Orthophosphate + L-Selenocysteinyl-tRNA(Sec) in the cytosol. selenophosphate:O-phospho-L-seryl-tRNA(Sec) selenium transferase (EC 2.9.1.2), encoded by TGME49_315170.
- ATP + L-Tyrosine + tRNA(Tyr) => Diphosphate + AMP + L-Tyrosyl-tRNA(Tyr) in the apicoplast. L-Tyrosine:tRNA(Tyr) ligase (AMP-forming) (EC 6.1.1.1), encoded by TGME49_273410.
- ATP + L-Alanine + tRNA(Ala) => Diphosphate + AMP + L-Alanyl-tRNA in the apicoplast. L-Alanine:tRNA(Ala) ligase (AMP-forming) (EC 6.1.1.7), encoded by TGME49_219540.
- ATP + L-Arginine + tRNA(Arg) => Diphosphate + AMP + L-Arginyl-tRNA(Arg) in the apicoplast. L-Arginine:tRNA(Arg) ligase (AMP-forming) (EC 6.1.1.19), encoded by TGME49_233860.
- ATP + L-Asparagine + tRNA(Asn) => Diphosphate + AMP + L-Asparaginyl-tRNA(Asn) in the apicoplast. L-Asparagine:tRNA(Asn) ligase (AMP-forming) (EC 6.1.1.22), encoded by TGME49_270510.
- ADP + Orthophosphate + L-Glutamate + L-Asparaginyl-tRNA(Asn) => H2O + ATP + L-Glutamine + L-Aspartyl-tRNA(Asn) in the apicoplast. Asp-tRNA(Asn):L-glutamine amido-ligase (ADP-forming) (EC 6.3.5.6), encoded by TGME49_233838.
- ADP + Orthophosphate + L-Glutamate + Glutaminyl-tRNA <=> H2O + ATP + L-Glutamine + L-Glutamyl-tRNA(Gln) in the apicoplast. Glu-tRNA(Gln):L-glutamine amido-ligase(ADP-forming) (EC 6.3.5.7), encoded by TGME49_233838.
- ATP + L-Cysteine + tRNA(Cys) => Diphosphate + AMP + L-Cysteinyl-tRNA(Cys) in the apicoplast. L-Cysteine:tRNA(Cys) ligase (AMP-forming) (EC 6.1.1.16), encoded by TGME49_299810.
- ATP + L-Glutamate + tRNA(Gln) => Diphosphate + AMP + L-Glutamyl-tRNA(Gln) in the apicoplast. L-Glutamate:tRNA(Gln) ligase (AMP-forming) (EC 6.1.1.24), encoded by TGME49_241870.
- ATP + Glycine + tRNA(Gly) => Diphosphate + AMP + Glycyl-tRNA(Gly) in the apicoplast. glycine:tRNA(Gly) ligase (AMP-forming) (EC 6.1.1.14), encoded by TGME49_254200.
- ATP + L-Histidine + tRNA(His) => Diphosphate + AMP + L-Histidyl-tRNA(His) in the apicoplast. L-Histidine:tRNA(His) ligase (AMP-forming) (EC 6.1.1.21), encoded by TGME49_295050.
- ATP + L-Isoleucine + tRNA(Ile) => Diphosphate + AMP + L-Isoleucyl-tRNA(Ile) in the apicoplast. L-Isoleucine:tRNA(Ile) ligase (AMP-forming) (EC 6.1.1.5), encoded by TGME49_277030.
- ATP + L-Leucine + tRNA(Leu) => Diphosphate + AMP + L-Leucyl-tRNA in the apicoplast. L-Leucine:tRNA(Leu) ligase (AMP-forming) (EC 6.1.1.4), encoded by TGME49_266730.
- ATP + L-Lysine + tRNA(Lys) => Diphosphate + AMP + L-Lysyl-tRNA in the apicoplast. L-Lysine:tRNALys ligase (AMP-forming) (EC 6.1.1.6), encoded by TGME49_220350.
- ATP + L-Methionine + tRNA(Met) => Diphosphate + AMP + L-Methionyl-tRNA in the apicoplast. L-Methionine:tRNAMet ligase (AMP-forming) (EC 6.1.1.10), encoded by TGME49_286180.
- ATP + L-Phenylalanine + tRNA(Phe) => Diphosphate + AMP + L-Phenylalanyl-tRNA(Phe) in the apicoplast. L-Phenylalanine:tRNA(Ala) ligase (AMP-forming) (EC 6.1.1.20), encoded by TGME49_210750.
- ATP + L-Proline + tRNA(Pro) => Diphosphate + AMP + L-Prolyl-tRNA(Pro) in the apicoplast. L-proline:tRNA(Pro) ligase (AMP-forming) (EC 6.1.1.15), encoded by TGME49_219850.
- ATP + L-Serine + tRNA(Ser) => Diphosphate + AMP + L-Seryl-tRNA(Ser) in the apicoplast. L-Serine:tRNA(Ser) ligase (AMP-forming) (EC 6.1.1.11), encoded by TGME49_271625.
- ATP + L-Threonine + tRNA(Thr) => Diphosphate + AMP + L-Threonyl-tRNA(Thr) in the apicoplast. L-Threonine:tRNA(Thr) ligase (AMP-forming) (EC 6.1.1.3), encoded by TGME49_219430.
- ATP + L-Tryptophan + tRNA(Trp) => Diphosphate + AMP + L-Tryptophanyl-tRNA(Trp) in the apicoplast. L-Tryptophan -tRNA(Trp) ligase (AMP-forming) (EC 6.1.1.2), encoded by TGME49_288360.
- ATP + L-Valine + tRNA(Val) => Diphosphate + AMP + L-Valyl-tRNA(Val) in the apicoplast. L-Valine:tRNAVal ligase (AMP-forming) (EC 6.1.1.9), encoded by TGME49_216500.
- Queuine + tRNA guanine <=> Guanine + tRNA queuine in the apicoplast. tRNA-guanosine34:queuine tRNA-D-ribosyltransferase (EC 2.4.2.29), encoded by TGME49_320620.
- tRNA guanine + 7-Aminomethyl-7-carbaguanine <=> Guanine + tRNA 7-aminomethyl-7-carbaguanine in the apicoplast. tRNA-guanosine34:7-aminomethyl-7-carbaguanine tRNA-D-ribosyltransferase (EC 2.4.2.29), encoded by TGME49_320620.
- ATP + tRNA(Met) + L-Selenomethionine => Diphosphate + AMP + Selenomethionyl-tRNA(Met) in the apicoplast. Selenomethionine:tRNAMet ligase (AMP-forming) (EC 6.1.1.10), encoded by TGME49_286180.
- ATP + L-Aspartate + tRNA(Asp) => Diphosphate + AMP + L-Aspartyl-tRNA(Asp) in the apicoplast. L-Aspartate:tRNA(Asp) ligase (AMP-forming) (EC 6.1.1.12, 6.1.1.23), encoded by TGME49_202530.
- ATP + L-Glutamate + tRNA(Glu) => Diphosphate + AMP + L-Glutamyl-tRNA(Glu) in the apicoplast. L-glutamate:tRNA(Glu) ligase (AMP-forming) (EC 6.1.1.17, 6.1.1.24), encoded by TGME49_241870.

Subsystem: Aminoacyl-tRNA biosynthesis